Pathway: Metabolic pathways - Populus trichocarpa (black cottonwood) (part 8 of 13)
KEGG pathway pop01100
Organism: Populus trichocarpa (black cottonwood) (Eukaryotes > Plants > Eudicots > Willow family)
The steps and any description are KEGG's general ones. This genome's genes are matched to them by orthology.

Further reactions:
1D-myo-Inositol 1,3,4,5-tetrakisphosphate <=> 1D-myo-Inositol 1,3,4-trisphosphate. 1D-myo-Inositol 1,3,4,5-tetrakisphosphate + H2O <=> 1D-myo-Inositol 1,3,4-trisphosphate + Orthophosphate (R03430, EC 3.1.3.56). Catalysed by type I inositol polyphosphate 5-phosphatase IP5P1/2: 18094202, 7491901.
1D-myo-Inositol 1,3,4-trisphosphate <=> D-myo-Inositol 3,4-bisphosphate. 1D-myo-Inositol 1,3,4-trisphosphate + H2O <=> D-myo-Inositol 3,4-bisphosphate + Orthophosphate (R03427, EC 3.1.3.57). Catalysed by 3'(2'), 5'-bisphosphate nucleotidase / inositol polyphosphate 1-phosphatase: 7479141, 7486102.
1D-myo-Inositol 3-phosphate <=> myo-Inositol. 1D-myo-Inositol 3-phosphate + H2O <=> myo-Inositol + Orthophosphate (R01187, EC 3.1.3.25). Catalysed by myo-inositol-1(or 4)-monophosphatase: 112325746, 7476714; inositol-phosphate phosphatase / L-galactose 1-phosphate phosphatase: 112323239, 18106030, 7455821, 7458515; inositol-phosphate phosphatase / L-galactose 1-phosphate phosphatase / histidinol-phosphatase: 7464008.
Glycerone <=> Glycerone phosphate. ATP + Glycerone <=> ADP + Glycerone phosphate (R01011, EC 2.7.1.29). Catalysed by triose/dihydroxyacetone kinase / FAD-AMP lyase (cyclizing): 18105587, 7454010.
L-Arginine <=> Agmatine. L-Arginine <=> Agmatine + CO2 (R00566, EC 4.1.1.19). Catalysed by arginine decarboxylase: 7453603.
N4-Acetylaminobutanal <=> 4-Acetamidobutanoate. N4-Acetylaminobutanal + NAD+ + H2O <=> 4-Acetamidobutanoate + NADH + H+ (R05050, EC 1.2.1.3). Catalysed by aldehyde dehydrogenase (NAD+): 18095692, 7453761, 7460961, 7466457, 7479170, 7480051, 7480157, 7481430, 7483487; aldehyde dehydrogenase family 7 member A1: 7475079, 7477690.
5-Hydroxy-L-tryptophan <=> Serotonin. 5-Hydroxy-L-tryptophan <=> Serotonin + CO2 (R02701, EC 4.1.1.28). Catalysed by aromatic-L-amino-acid/L-tryptophan decarboxylase: 18104108, 7459533, 7466062, 7489641, 7490797.
3,4-Dihydroxy-L-phenylalanine <=> Dopamine. 3,4-Dihydroxy-L-phenylalanine <=> Dopamine + CO2 (R02080, EC 4.1.1.28). Catalysed by aromatic-L-amino-acid/L-tryptophan decarboxylase: 18104108, 7459533, 7466062, 7489641, 7490797.
Adenylyl sulfate <=> 3'-Phosphoadenylyl sulfate. ATP + Adenylyl sulfate <=> ADP + 3'-Phosphoadenylyl sulfate (R00509, EC 2.7.1.25). Catalysed by adenylylsulfate kinase: 7465080, 7469638, 7474815; 3'-phosphoadenosine 5'-phosphosulfate synthase: 7473435, 7474170, 7490658, 7493954.
2,5-Dioxopentanoate <=> 2-Oxoglutarate. 2,5-Dioxopentanoate + NADP+ + H2O <=> 2-Oxoglutarate + NADPH + H+ (R00264, EC 1.2.1.3). Catalysed by aldehyde dehydrogenase (NAD+): 18095692, 7453761, 7460961, 7466457, 7479170, 7480051, 7480157, 7481430, 7483487.
GMP <=> Guanosine. GMP + H2O <=> Guanosine + Orthophosphate (R01227, EC 3.1.3.5). Catalysed by 5'/3'-nucleotidase: 18096798, 18102519, 7485728.
Canthaxanthin <=> Phoenicoxanthin. Canthaxanthin + 2 Reduced ferredoxin + H+ + Oxygen <=> Phoenicoxanthin + 2 Oxidized ferredoxin + H2O (R07568, EC 1.14.15.24). Catalysed by beta-carotene 3-hydroxylase: 18106473, 7468341, 7479294.
Phoenicoxanthin <=> Astaxanthin. Phoenicoxanthin + 2 Reduced ferredoxin + H+ + Oxygen <=> Astaxanthin + 2 Oxidized ferredoxin + H2O (R07572, EC 1.14.15.24). Catalysed by beta-carotene 3-hydroxylase: 18106473, 7468341, 7479294.
L-Arogenate <=> L-Tyrosine. L-Arogenate + NADP+ <=> L-Tyrosine + CO2 + NADPH + H+ (R00733, EC 1.3.1.78). Catalysed by arogenate dehydrogenase (NADP+), plant: 18094861, 18099902, 7472451.
alpha-D-Glucose 6-phosphate <=> D-Glucose 1-phosphate. D-Glucose 1-phosphate <=> alpha-D-Glucose 6-phosphate (R00959, EC 5.4.2.2). Catalysed by phosphoglucomutase: 7475519, 7476777, 7482159, 7482898.
Phosphatidyl-N-methylethanolamine <=> Phosphatidyl-N-dimethylethanolamine. S-Adenosyl-L-methionine + Phosphatidyl-N-methylethanolamine <=> S-Adenosyl-L-homocysteine + Phosphatidyl-N-dimethylethanolamine (R03424, EC 2.1.1.71). Catalysed by phosphatidyl-N-methylethanolamine N-methyltransferase: 18094257, 7478302.
Phosphatidyl-N-dimethylethanolamine <=> Phosphatidylcholine. S-Adenosyl-L-methionine + Phosphatidyl-N-dimethylethanolamine <=> S-Adenosyl-L-homocysteine + Phosphatidylcholine (R01320, EC 2.1.1.71). Catalysed by phosphatidyl-N-methylethanolamine N-methyltransferase: 18094257, 7478302.
L-Glutamate 5-semialdehyde <=> L-Glutamate. L-Glutamate 5-semialdehyde + NADP+ + H2O <=> L-Glutamate + NADPH + H+ (R13148, EC 1.2.1.88). Catalysed by 1-pyrroline-5-carboxylate dehydrogenase: 18105810.
UDP-glucose <=> UDP-4-dehydro-6-deoxy-D-glucose. UDP-glucose <=> UDP-4-dehydro-6-deoxy-D-glucose + H2O (R00293, EC 4.2.1.76). Catalysed by UDP-glucose 4,6-dehydratase: 18095411, 18100731, 7470917.
N-Acetyl-D-glucosamine <=> N-Acetyl-D-glucosamine 6-phosphate. ATP + N-Acetyl-D-glucosamine <=> ADP + N-Acetyl-D-glucosamine 6-phosphate (R01201, EC 2.7.1.59). Catalysed by N-acetylglucosamine kinase: 18103527, 7457643, 7466304.
D-Mannose <=> D-Mannose 6-phosphate. ATP + D-Mannose <=> ADP + D-Mannose 6-phosphate (R01326, EC 2.7.1.1). Catalysed by hexokinase: 7461567, 7465544, 7470585, 7478513, 7482338, 7493962.
Lactosylceramide <=> Globotriaosylceramide. UDP-D-galactose + Lactosylceramide <=> UDP + Globotriaosylceramide (R05960, EC 2.4.1.228). Catalysed by lactosylceramide 4-alpha-galactosyltransferase: 7485449, 7487351, 7487465, 7494355.
UDP-glucuronate <=> UDP-D-galacturonate (R01385, EC 5.1.3.6). Catalysed by UDP-glucuronate 4-epimerase: 18107096, 7453966, 7461623, 7465535, 7482182, 7485273, 7488896, 7495839.
Hexadecanoic acid <=> Palmitoyl-CoA. ATP + Hexadecanoic acid + CoA <=> AMP + Palmitoyl-CoA + Diphosphate (R01280, EC 6.2.1.3). Catalysed by long-chain-fatty-acid---CoA ligase: 18105364, 18107107, 7457504, 7459032, 7463156, 7469154, 7469339, 7472708, 7481419, 7481757, 7495829, 7497844.
Ubiquinone + NADH + H+ => Ubiquinol + NAD+. Ubiquinone + NADH + H+ + 4 H+ <=> Ubiquinol + NAD+ + 4 H+ (R11945, EC 7.1.1.2). Catalysed by NADH-ubiquinone oxidoreductase chain 2: 112326444; NADH-ubiquinone oxidoreductase chain 3: 127905547; NADH-ubiquinone oxidoreductase chain 4: 127905548; NADH dehydrogenase (ubiquinone) Fe-S protein 1: 112325078, 7487410; NADH dehydrogenase (ubiquinone) Fe-S protein 3: 127904179; NADH dehydrogenase (ubiquinone) Fe-S protein 7: 18100652; NADH dehydrogenase (ubiquinone) Fe-S protein 8: 7461220, 7464031; NADH dehydrogenase (ubiquinone) flavoprotein 1: 7477036; NADH dehydrogenase (ubiquinone) flavoprotein 2: 7472002, 7476882; NAD(P)H-quinone oxidoreductase subunit 1: 112323884, ndhA (4929745); NAD(P)H-quinone oxidoreductase subunit 2: ndhB (4929721), ndhB (4929763); NAD(P)H-quinone oxidoreductase subunit 3: ndhC (4929672); NAD(P)H-quinone oxidoreductase subunit 4: ndhD (4929740); NAD(P)H-quinone oxidoreductase subunit 4L: ndhE (4929742); NAD(P)H-quinone oxidoreductase subunit 5: ndhF (4929737); NAD(P)H-quinone oxidoreductase subunit 6: ndhG (4929743); NAD(P)H-quinone oxidoreductase subunit H: ndhH (4929746); NAD(P)H-quinone oxidoreductase subunit I: ndhI (4929744); NAD(P)H-quinone oxidoreductase subunit J: ndhJ (4929670); NAD(P)H-quinone oxidoreductase subunit K: 127904148, ndhK (4929671).
Ubiquinone + Succinate <=> Ubiquinol + Fumarate (R13223, EC 1.3.5.1). Catalysed by succinate dehydrogenase (ubiquinone) flavoprotein subunit: 18099284, 7473170; succinate dehydrogenase (ubiquinone) iron-sulfur subunit: 7456195.
D-Ribose 5-phosphate <=> 5-Phospho-alpha-D-ribose 1-diphosphate. ATP + D-Ribose 5-phosphate <=> AMP + 5-Phospho-alpha-D-ribose 1-diphosphate (R01049, EC 2.7.6.1). Catalysed by ribose-phosphate pyrophosphokinase: 18094200, 18096937, 7469388.
(Glc)3 (GlcNAc)2 (Man)9 (PP-Dol)1 + Protein asparagine <=> Dolichyl diphosphate + (Glc)3 (GlcNAc)2 (Man)9 (Asn)1. Protein asparagine + G00008 <=> Dolichyl diphosphate + G00009 (R05976, EC 2.4.99.18). Catalysed by dolichyl-diphosphooligosaccharide---protein glycosyltransferase: 18105627, 7454040, 7461551; dolichyl-diphosphooligosaccharide---protein glycosyltransferase subunit 1 (ribophorin I): 7479880; dolichyl-diphosphooligosaccharide---protein glycosyltransferase subunit DDOST/WBP1: 18099317, 7464045.
ADP + Orthophosphate <=> ATP + H2O. ATP + H2O <=> ADP + Orthophosphate (R00086, EC 3.6.1.15, 3.6.1.5). Catalysed by apyrase: 18098053, 7478588, 7481587, 7498171; nucleoside-triphosphatase: 18099100; apyrase: 18109412, 7469858, 7469860, 7489644.
Plastoquinol + Oxidized plastocyanin => Plastoquinone + Reduced plastocyanin. Plastoquinol + 2 Oxidized plastocyanin + 2 H+ <=> Plastoquinone + 2 Reduced plastocyanin + 4 H+ (R03817, EC 7.1.1.6). Catalysed by cytochrome b6-f complex iron-sulfur subunit: 7494443, 7498162.
Plastoquinone + H2O => Plastoquinol + Oxygen. 2 H2O + 2 Plastoquinone + 4 hn <=> Oxygen + 2 Plastoquinol (R09503, EC 1.10.3.9). Catalysed by photosystem II P680 reaction center D1 protein: 127904145, 127905364, psbA (4929629); photosystem II P680 reaction center D2 protein: psbD (4929654).
Reduced plastocyanin + Oxidized ferredoxin => Oxidized plastocyanin + Reduced ferredoxin. Reduced plastocyanin + Oxidized ferredoxin + hn <=> Oxidized plastocyanin + Reduced ferredoxin (R09542, EC 1.97.1.12). Catalysed by photosystem I P700 chlorophyll a apoprotein A1: 127904138, psaA (4929663); photosystem I P700 chlorophyll a apoprotein A2: 127904139, psaB (4929662); photosystem I iron-sulfur center: psaC (4929741).
D-Ribose 5-phosphate + D-Glyceraldehyde 3-phosphate + L-Glutamine <=> Pyridoxal phosphate. D-Ribose 5-phosphate + D-Glyceraldehyde 3-phosphate + L-Glutamine <=> Pyridoxal phosphate + L-Glutamate + 3 H2O + Orthophosphate (R10089, EC 4.3.3.6). Catalysed by pyridoxal 5'-phosphate synthase pdxS subunit: 7468053, 7470551, 7487474; pyridoxal 5'-phosphate synthase pdxT subunit: 7491139.
L-Lysine <=> N6-(L-1,3-Dicarboxypropyl)-L-lysine. N6-(L-1,3-Dicarboxypropyl)-L-lysine + NADP+ + H2O <=> L-Lysine + 2-Oxoglutarate + NADPH + H+ (R00716, EC 1.5.1.8). Catalysed by alpha-aminoadipic semialdehyde synthase: 18100258.
N6-(L-1,3-Dicarboxypropyl)-L-lysine <=> L-2-Aminoadipate 6-semialdehyde. N6-(L-1,3-Dicarboxypropyl)-L-lysine + NAD+ + H2O <=> L-Glutamate + L-2-Aminoadipate 6-semialdehyde + NADH + H+ (R02313, EC 1.5.1.9). Catalysed by alpha-aminoadipic semialdehyde synthase: 18100258.
L-2-Aminoadipate 6-semialdehyde <=> L-2-Aminoadipate. L-2-Aminoadipate 6-semialdehyde + NAD+ + H2O <=> L-2-Aminoadipate + NADH + H+ (R03102, EC 1.2.1.31). Catalysed by aldehyde dehydrogenase family 7 member A1: 7475079, 7477690.
L-2-Aminoadipate 6-semialdehyde <=> L-2-Aminoadipate. L-2-Aminoadipate 6-semialdehyde + NADP+ + H2O <=> L-2-Aminoadipate + NADPH + H+ (R03103, EC 1.2.1.31). Catalysed by aldehyde dehydrogenase family 7 member A1: 7475079, 7477690.
2-Oxoadipate <=> Glutaryl-CoA. 2-Oxoadipate + CoA + NAD+ <=> Glutaryl-CoA + CO2 + NADH + H+ (R01933, EC 1.2.1.-). Catalysed by dihydrolipoyl dehydrogenase: 7471086, 7485860, 7485915, 7489415; 2-oxoglutarate dehydrogenase E2 component (dihydrolipoamide succinyltransferase): 7468509, 7478711, 7483625.
Malonyl-[acyl-carrier protein] + Hexadecanoyl-[acp] <=> 3-Oxostearoyl-[acp]. Hexadecanoyl-[acp] + Malonyl-[acyl-carrier protein] <=> 3-Oxostearoyl-[acp] + Acyl-carrier protein + CO2 (R07762, EC 2.3.1.179). Catalysed by 3-oxoacyl-[acyl-carrier-protein] synthase II: 18100296, 7458279, 7462999, 7465326, 7467069, 7483587, 7490534.
3-Oxostearoyl-[acp] <=> (3R)-3-Hydroxyoctadecanoyl-[acyl-carrier protein]. 3-Oxostearoyl-[acp] + NADPH + H+ <=> (3R)-3-Hydroxyoctadecanoyl-[acyl-carrier protein] + NADP+ (R07763, EC 1.1.1.100). Catalysed by 3-oxoacyl-[acyl-carrier protein] reductase: 18108234, 7453591, 7460034, 7480928, 7489673, 7489674.
(3R)-3-Hydroxyoctadecanoyl-[acyl-carrier protein] <=> (2E)-Octadecenoyl-[acp]. (3R)-3-Hydroxyoctadecanoyl-[acyl-carrier protein] <=> (2E)-Octadecenoyl-[acp] + H2O (R07764, EC 2.3.1.-, 4.2.1.-). Catalysed by 3-hydroxyacyl-[acyl-carrier-protein] dehydratase: 7461544.
(2E)-Octadecenoyl-[acp] <=> Octadecanoyl-[acyl-carrier protein]. (2E)-Octadecenoyl-[acp] + NADH + H+ <=> Octadecanoyl-[acyl-carrier protein] + NAD+ (R07765, EC 1.3.1.9). Catalysed by enoyl-[acyl-carrier protein] reductase I: 127905084, 7455770, 7461391, 7483981.
Octadecanoyl-[acyl-carrier protein] <=> Octadecanoic acid. Octadecanoyl-[acyl-carrier protein] + H2O <=> Acyl-carrier protein + Octadecanoic acid (R08163, EC 3.1.2.14). Catalysed by fatty acyl-ACP thioesterase A: 7459493.
Octanoyl-[acp] <=> Octanoic acid. Octanoyl-[acp] + H2O <=> Acyl-carrier protein + Octanoic acid (R08157, EC 3.1.2.21). Catalysed by fatty acyl-ACP thioesterase B: 112327864, 7458749, 7463140, 7484691, 7484856, 7490983, 7490985.
Decanoyl-[acp] <=> Decanoic acid. Decanoyl-[acp] + H2O <=> Acyl-carrier protein + Decanoic acid (R08158, EC 3.1.2.21). Catalysed by fatty acyl-ACP thioesterase B: 112327864, 7458749, 7463140, 7484691, 7484856, 7490983, 7490985.
Tetradecanoyl-[acp] <=> Tetradecanoic acid. Tetradecanoyl-[acp] + H2O <=> Acyl-carrier protein + Tetradecanoic acid (R08159, EC 3.1.2.14). Catalysed by fatty acyl-ACP thioesterase B: 112327864, 7458749, 7463140, 7484691, 7484856, 7490983, 7490985.
Hexadecanoyl-[acp] <=> Hexadecanoic acid. Hexadecanoyl-[acp] + H2O <=> Acyl-carrier protein + Hexadecanoic acid (R01706, EC 3.1.2.14). Catalysed by fatty acyl-ACP thioesterase B: 112327864, 7458749, 7463140, 7484691, 7484856, 7490983, 7490985.
Hexadecanoic acid <=> Palmitoyl-CoA. Palmitoyl-CoA + H2O <=> CoA + Hexadecanoic acid (R01274, EC 3.1.2.2, 3.1.2.22). Catalysed by acyl-coenzyme A thioesterase 1/2/4: 7464929; palmitoyl-protein thioesterase: 18094589, 7453914, 7461990.
Palmitoyl-CoA + Retinol <=> CoA + Retinyl palmitate (R02367, EC 2.3.1.76). Catalysed by diacylglycerol O-acyltransferase 1: 18107695, 7484659.
Retinol <=> Retinal. Retinol + NAD+ <=> Retinal + NADH + H+ (R02124, EC 1.1.1.1). Catalysed by alcohol dehydrogenase: 18103462, 7489086, 7490826; S-(hydroxymethyl)glutathione dehydrogenase / alcohol dehydrogenase: 7461480, 7464412, 7484069, 7491072, 7496883.
Links beta-Carotene and Zeaxanthin. beta-Carotene + 4 Reduced ferredoxin + 2 H+ + 2 Oxygen <=> Zeaxanthin + 4 Oxidized ferredoxin + 2 H2O (R09747, EC 1.14.15.24). Catalysed by beta-carotene 3-hydroxylase: 18106473, 7468341, 7479294.
Links Retinol and Retinyl ester. Acyl-CoA + Retinol <=> CoA + Retinyl ester (R02366, EC 2.3.1.76). Catalysed by diacylglycerol O-acyltransferase 1: 18107695, 7484659.
11-cis-Retinol <=> 11-cis-Retinyl palmitate. Palmitoyl-CoA + 11-cis-Retinol <=> CoA + 11-cis-Retinyl palmitate (R08381, EC 2.3.1.76). Catalysed by diacylglycerol O-acyltransferase 1: 18107695, 7484659.
Retinol <=> Retinal. Retinol + NADP+ <=> Retinal + NADPH + H+ (R08379, EC 1.1.1.300). Catalysed by retinol dehydrogenase 12: 7487251.
Hexadecanoic acid <=> 16-Hydroxypalmitate. Hexadecanoic acid + [Reduced NADPH---hemoprotein reductase] + Oxygen <=> 16-Hydroxypalmitate + [Oxidized NADPH---hemoprotein reductase] + H2O (R09451, EC 1.14.14.80, 1.14.-.-). Catalysed by fatty acid omega-hydroxylase: 7458180, 7496976; long-chain fatty acid omega-monooxygenase: 7460700.
Pantetheine 4'-phosphate <=> Dephospho-CoA. Dephospho-CoA + H2O <=> Pantetheine 4'-phosphate + AMP (R03036, EC 3.6.1.9). Catalysed by ectonucleotide pyrophosphatase/phosphodiesterase family member 1/3: 18107690, 7484671.
Hexadecanoyl-[acp] <=> Hexadecenoyl-[acyl-carrier protein]. Hexadecanoyl-[acp] + 2 Reduced ferredoxin + Oxygen + 2 H+ <=> Hexadecenoyl-[acyl-carrier protein] + 2 Oxidized ferredoxin + 2 H2O (R08161, EC 1.14.19.2). Catalysed by acyl-[acyl-carrier protein] desaturase: 18096467, 18104593, 7464597, 7469201, 7472466, 7474396.
Hexadecenoyl-[acyl-carrier protein] <=> (9Z)-Hexadecenoic acid. Hexadecenoyl-[acyl-carrier protein] + H2O <=> Acyl-carrier protein + (9Z)-Hexadecenoic acid (R08162, EC 3.1.2.14). Catalysed by fatty acyl-ACP thioesterase A: 7459493.
Acetyl-CoA <=> Malonyl-CoA. Malonyl-CoA <=> Acetyl-CoA + CO2 (R00233, EC 4.1.1.9). Catalysed by malonyl-CoA decarboxylase: 18097331, 7484292.
Malonyl-CoA <=> Very-long-chain 3-oxoacyl-CoA. Very-long-chain acyl-CoA + Malonyl-CoA <=> Very-long-chain 3-oxoacyl-CoA + CO2 + CoA (R10825, EC 2.3.1.199). Catalysed by 3-ketoacyl-CoA synthase: 112328828, 18099963, 18102267, 18102495, 18102498, 18102502, 18102505, 18104524, 18104526, 18104529, 18105251, 18109426, 7455716, 7458615, 7459007, 7461223, 7464027, 7467517, 7471569, 7473005, 7476875, 7478795, 7478938, 7481845, 7485729, 7488356, 7489279, 7489345, 7491974.
Acetoacetyl-CoA <=> (S)-3-Hydroxybutanoyl-CoA. (S)-3-Hydroxybutanoyl-CoA + NADP+ <=> Acetoacetyl-CoA + NADPH + H+ (R01976, EC 1.1.1.157). Catalysed by 3-hydroxybutyryl-CoA dehydrogenase: 18095567.
beta-Sitosterol <=> Stigmasterol. beta-Sitosterol + NADPH + H+ + Oxygen <=> Stigmasterol + NADP+ + 2 H2O (R07489, EC 1.14.19.41). Catalysed by sterol 22-desaturase: 7472572.
Episterol <=> 5,7,24(28)-Ergostatrienol. Episterol + 2 Ferrocytochrome b5 + Oxygen + 2 H+ <=> 5,7,24(28)-Ergostatrienol + 2 Ferricytochrome b5 + 2 H2O (R07505). Catalysed by Delta7-sterol 5-desaturase: 18099473, 7456835.
24-Methylenecholesterol <=> 24-epi-Campesterol. 24-Methylenecholesterol + NADPH + H+ <=> 24-epi-Campesterol + NADP+ (R11096, EC 1.3.1.-). Catalysed by Delta24-sterol reductase: 7460681, 7481591.
24-epi-Campesterol <=> Brassicasterol. 24-epi-Campesterol + NADPH + H+ + Oxygen <=> Brassicasterol + NADP+ + 2 H2O (R11097, EC 1.14.19.41). Catalysed by sterol 22-desaturase: 7472572.
Carnosine <=> beta-Alanyl-N(pi)-methyl-L-histidine. S-Adenosyl-L-methionine + Carnosine <=> S-Adenosyl-L-homocysteine + beta-Alanyl-N(pi)-methyl-L-histidine (R02144, EC 2.1.1.22). Catalysed by carnosine N-methyltransferase: 18106070, 18108991, 7495643.
Methylmalonate <=> (R)-Methylmalonyl-CoA. Methylmalonate + CoA + ATP <=> (R)-Methylmalonyl-CoA + AMP + Diphosphate (R03383, EC 6.2.1.-). Catalysed by malonyl-CoA/methylmalonyl-CoA synthetase: 18094769.
Propanoyl-CoA <=> 2-Methylacetoacetyl-CoA. Propanoyl-CoA + Acetyl-CoA <=> CoA + 2-Methylacetoacetyl-CoA (R00927, EC 2.3.1.16). Catalysed by acetyl-CoA acyltransferase 1: 18094516, 7460522, 7481465.
Propanoyl-CoA <=> Enzyme N6-(S-propyldihydrolipoyl)lysine. Propanoyl-CoA + Enzyme N6-(dihydrolipoyl)lysine <=> CoA + Enzyme N6-(S-propyldihydrolipoyl)lysine (R10998, EC 2.3.1.168). Catalysed by 2-oxoisovalerate dehydrogenase E2 component (dihydrolipoyl transacylase): 18102264.
2,5-Dichloro-4-oxohex-2-enedioate <=> 2,5-Dichloro-carboxymethylenebut-2-en-4-olide. 2,5-Dichloro-carboxymethylenebut-2-en-4-olide + H2O <=> 2,5-Dichloro-4-oxohex-2-enedioate (R06835, EC 3.1.1.45). Catalysed by carboxymethylenebutenolidase: 7462064, 7475781.
L-Glutamate <=> L-Glutamine. L-Glutamine + H2O <=> L-Glutamate + Ammonia (R00256, EC 6.3.5.5). Catalysed by carbamoyl-phosphate synthase large subunit: 7475373; carbamoyl-phosphate synthase small subunit: 18094578, 7461992.
2-Oxoglutaramate <=> 2-Oxoglutarate. 2-Oxoglutaramate + H2O <=> 2-Oxoglutarate + Ammonia (R00269, EC 3.5.1.3). Catalysed by omega-amidase: 7462234.
2-Oxoglutarate <=> L-Glutamate. 2 L-Glutamate + NAD+ <=> L-Glutamine + 2-Oxoglutarate + NADH + H+ (R00093, EC 1.4.1.14). Catalysed by glutamate synthase (NADH): 18103637, 7453835.
L-Glutamate <=> (S)-1-Pyrroline-5-carboxylate. (S)-1-Pyrroline-5-carboxylate + NAD+ + 2 H2O <=> L-Glutamate + NADH + H+ (R00707, EC 1.2.1.88). Catalysed by 1-pyrroline-5-carboxylate dehydrogenase: 18105810.
2-Oxoglutarate <=> L-Glutamate. L-Glutamate + NAD+ + H2O <=> 2-Oxoglutarate + Ammonia + NADH + H+ (R00243, EC 1.4.1.3). Catalysed by glutamate dehydrogenase (NAD(P)+): 18103847, 7456680, 7469881, 7482352.
Glyoxylate <=> Glycolate. Glycolate + NADP+ <=> Glyoxylate + NADPH + H+ (R00465, EC 1.1.1.79). Catalysed by glyoxylate/hydroxypyruvate reductase: 7478089, 7479242, 7488920, 7488921, 7494024, 7494025; glyoxylate/succinic semialdehyde reductase: 112327026, 7469356.
(4R)-4-Hydroxy-2-oxoglutarate <=> L-erythro-4-Hydroxyglutamate. L-erythro-4-Hydroxyglutamate + 2-Oxoglutarate <=> (4R)-4-Hydroxy-2-oxoglutarate + L-Glutamate (R05052, EC 2.6.1.1). Catalysed by aspartate aminotransferase, chloroplastic: 7465406, 7489135; aspartate aminotransferase, cytoplasmic: 7458772, 7471541, 7471542; aspartate aminotransferase, mitochondrial: 7466303, 7468079.
L-erythro-4-Hydroxyglutamate <=> L-1-Pyrroline-3-hydroxy-5-carboxylate. L-1-Pyrroline-3-hydroxy-5-carboxylate + NAD+ + 2 H2O <=> L-erythro-4-Hydroxyglutamate + NADH + H+ (R04444, EC 1.2.1.88). Catalysed by 1-pyrroline-5-carboxylate dehydrogenase: 18105810.
L-erythro-4-Hydroxyglutamate <=> L-1-Pyrroline-3-hydroxy-5-carboxylate. L-1-Pyrroline-3-hydroxy-5-carboxylate + NADP+ + 2 H2O <=> L-erythro-4-Hydroxyglutamate + NADPH + H+ (R04445, EC 1.2.1.88). Catalysed by 1-pyrroline-5-carboxylate dehydrogenase: 18105810.
L-erythro-4-Hydroxyglutamate <=> L-4-Hydroxyglutamate semialdehyde. L-erythro-4-Hydroxyglutamate + NADH + H+ <=> L-4-Hydroxyglutamate semialdehyde + NAD+ + H2O (R05051, EC 1.2.1.88). Catalysed by 1-pyrroline-5-carboxylate dehydrogenase: 18105810.
L-Serine + Glyoxylate <=> Glycine + Hydroxypyruvate. L-Serine + Pyruvate <=> Hydroxypyruvate + L-Alanine (R00585, EC 2.6.1.51). Catalysed by alanine-glyoxylate transaminase / serine-glyoxylate transaminase / serine-pyruvate transaminase: 7467398, 7467988.
Pyridoxine <=> Pyridoxine phosphate. ATP + Pyridoxine <=> ADP + Pyridoxine phosphate (R01909, EC 2.7.1.35). Catalysed by pyridoxine kinase: 18106645.
Pyridoxine <=> Pyridoxine phosphate. Pyridoxine + Orthophosphate <=> Pyridoxine phosphate + H2O (R01911, EC 3.1.3.74). Catalysed by pyridoxal phosphate phosphatase PHOSPHO2: 18096733, 7469093, 7476647.
Glycine <=> L-Threonine. L-Threonine <=> Glycine + Acetaldehyde (R00751, EC 4.1.2.48). Catalysed by threonine aldolase: 7487180, 7487703.
Hydrogen cyanide + L-Cysteine <=> 3-Cyano-L-alanine. L-Cysteine + Hydrogen cyanide <=> Hydrogen sulfide + 3-Cyano-L-alanine (R03524, EC 4.4.1.9). Catalysed by L-3-cyanoalanine synthase/ cysteine synthase: 7457347, 7494093.
3-Cyano-L-alanine <=> L-Aspartate. 3-Cyano-L-alanine + 2 H2O <=> L-Aspartate + Ammonia (R00486, EC 3.5.5.4). Catalysed by beta-cyano-L-alanine hydratase/nitrilase: 18098088, 7465247, 7466016.
Acetate <=> Acetyl adenylate. ATP + Acetate <=> Diphosphate + Acetyl adenylate (R00316, EC 6.2.1.1). Catalysed by acetyl-CoA synthetase: 7458000; acetate/butyrate---CoA ligase: 7471118.
Acetyl adenylate <=> Acetyl-CoA. Acetyl adenylate + CoA <=> AMP + Acetyl-CoA (R00236, EC 6.2.1.1). Catalysed by acetyl-CoA synthetase: 7458000; acetate/butyrate---CoA ligase: 7471118.
Acetaldehyde <=> Acetate. Acetaldehyde + NAD+ + H2O <=> Acetate + NADH + H+ (R00710, EC 1.2.1.3). Catalysed by aldehyde dehydrogenase (NAD+): 18095692, 7453761, 7460961, 7466457, 7479170, 7480051, 7480157, 7481430, 7483487; aldehyde dehydrogenase family 7 member A1: 7475079, 7477690.
(R)-Lactate <=> Methylglyoxal. (R)-Lactate <=> Methylglyoxal + H2O (R09796, EC 4.2.1.130). Catalysed by D-lactate dehydratase: 18106498, 18106499, 7494513, 7494515.
Pyruvate <=> (R)-Lactate. (R)-Lactate + 2 Ferricytochrome c <=> Pyruvate + 2 Ferrocytochrome c + 2 H+ (R00197, EC 1.1.2.4). Catalysed by D-lactate dehydrogenase (cytochrome): 7488058.
Acetyl phosphate <=> Acetate. Acetyl phosphate + H2O <=> Acetate + Orthophosphate (R00317, EC 3.6.1.7). Catalysed by acylphosphatase: 18100161, 18106228.
Pyruvate <=> Acetyl-CoA. Pyruvate + CoA + NAD+ <=> Acetyl-CoA + CO2 + NADH + H+ (R00209, EC 1.2.1.104). Catalysed by pyruvate dehydrogenase E1 component subunit alpha: 7460794, 7469071, 7478801; pyruvate dehydrogenase E1 component subunit beta: 7472564, 7482443, 7482805, 7496549; dihydrolipoyl dehydrogenase: 7471086, 7485860, 7485915, 7489415; pyruvate dehydrogenase E2 component (dihydrolipoyllysine-residue acetyltransferase): 18094833, 18104472, 7475808, 7480810, 7488351, 7489351, 7494908.
Pyruvate <=> (S)-Lactate. (S)-Lactate + NAD+ <=> Pyruvate + NADH + H+ (R00703, EC 1.1.1.27). Catalysed by L-lactate dehydrogenase: 18093976.
Pyruvate <=> L-Cysteine. L-Cysteine + H2O <=> Hydrogen sulfide + Pyruvate + Ammonia (R00782, EC 4.4.1.13, 4.4.1.28). Catalysed by cysteine-S-conjugate beta-lyase: 18106110; L-cysteine desulfhydrase: 18098456, 7465209, 7481444, 7495177.
L-Cystine <=> Thiocysteine. L-Cystine + H2O <=> Pyruvate + Ammonia + Thiocysteine (R02408, EC 4.4.1.13). Catalysed by cysteine-S-conjugate beta-lyase: 18106110.
L-Cysteate <=> 3-Sulfopyruvate. L-Cysteate + 2-Oxoglutarate <=> 3-Sulfopyruvate + L-Glutamate (R02433, EC 2.6.1.1). Catalysed by aspartate aminotransferase, chloroplastic: 7465406, 7489135; aspartate aminotransferase, cytoplasmic: 7458772, 7471541, 7471542; aspartate aminotransferase, mitochondrial: 7466303, 7468079.
Pyruvate <=> Mercaptopyruvate. Mercaptopyruvate + Thioredoxin <=> Hydrogen sulfide + Pyruvate + Thioredoxin disulfide (R03105, EC 2.8.1.2). Catalysed by thiosulfate/3-mercaptopyruvate sulfurtransferase: 7456324.
D-Cysteine <=> Pyruvate. D-Cysteine + H2O <=> Hydrogen sulfide + Ammonia + Pyruvate (R01874, EC 4.4.1.15). Catalysed by D-cysteine desulfhydrase: 7454023, 7460732.
3-Sulfinylpyruvate <=> 3-Sulfino-L-alanine. 3-Sulfino-L-alanine + 2-Oxoglutarate <=> 3-Sulfinylpyruvate + L-Glutamate (R02619, EC 2.6.1.1). Catalysed by aspartate aminotransferase, chloroplastic: 7465406, 7489135; aspartate aminotransferase, cytoplasmic: 7458772, 7471541, 7471542; aspartate aminotransferase, mitochondrial: 7466303, 7468079.
L-Cysteine + [Enzyme]-cysteine <=> [Enzyme]-S-sulfanylcysteine. [Enzyme]-cysteine + L-Cysteine <=> [Enzyme]-S-sulfanylcysteine + L-Alanine (R07460, EC 2.8.1.7). Catalysed by cysteine desulfurase: 7465591.
3-Sulfino-L-alanine <=> Hypotaurine. 3-Sulfino-L-alanine <=> Hypotaurine + CO2 (R02466, EC 4.1.1.15). Catalysed by glutamate decarboxylase: 18106489, 7457832, 7459087, 7468337, 7485189, 7494518.
Taurine <=> L-Cysteate. L-Cysteate <=> Taurine + CO2 (R01682, EC 4.1.1.15). Catalysed by glutamate decarboxylase: 18106489, 7457832, 7459087, 7468337, 7485189, 7494518.
Hypotaurine <=> Taurine. Hypotaurine + NADPH + H+ + Oxygen <=> Taurine + NADP+ + H2O (R12959, EC 1.8.1.-). Catalysed by dimethylaniline monooxygenase (N-oxide forming) / hypotaurine monooxygenase: 112324910, 18099883, 18100292, 7456208, 7474952, 7485465, 7494692.
Mercaptopyruvate <=> L-Cysteine. L-Cysteine + 2-Oxoglutarate <=> Mercaptopyruvate + Glutamate (R00896, EC 2.6.1.1). Catalysed by aspartate aminotransferase, chloroplastic: 7465406, 7489135; aspartate aminotransferase, cytoplasmic: 7458772, 7471541, 7471542; aspartate aminotransferase, mitochondrial: 7466303, 7468079.
Phosphoenolpyruvate <=> Pyruvate. Nucleoside triphosphate + Pyruvate <=> NDP + Phosphoenolpyruvate (R02320, EC 2.7.1.40). Catalysed by pyruvate kinase: 18096940, 18100084, 7461341, 7468465, 7468475, 7469653, 7469870, 7470762, 7473440, 7479838, 7483227, 7489681, 7489798, 7493188, 7496010, 7497765, 7498049.
Oxaloacetate <=> L-Aspartate. L-Aspartate + H2O + Oxygen <=> Oxaloacetate + Ammonia + Hydrogen peroxide (R00357, EC 1.4.3.16). Catalysed by L-aspartate oxidase: 7487858.
Glyoxylate <=> Glycolate. Glycolate + NAD+ <=> Glyoxylate + NADH + H+ (R00717, EC 1.1.1.29). Catalysed by glycerate dehydrogenase: 7453649.
2-Oxoglutarate <=> Succinyl-CoA. 2-Oxoglutarate + CoA + NAD+ <=> Succinyl-CoA + CO2 + NADH + H+ (R08549, EC 1.2.1.105). Catalysed by 2-oxoglutarate dehydrogenase E1 component: 7469804, 7489590; dihydrolipoyl dehydrogenase: 7471086, 7485860, 7485915, 7489415; 2-oxoglutarate dehydrogenase E2 component (dihydrolipoamide succinyltransferase): 7468509, 7478711, 7483625.
trans,trans-Farnesyl diphosphate <=> Squalene. 2 trans,trans-Farnesyl diphosphate + NADPH + H+ <=> Squalene + 2 Diphosphate + NADP+ (R06223, EC 2.5.1.21). Catalysed by farnesyl-diphosphate farnesyltransferase: 7461247, 7494303.
trans,trans-Farnesyl diphosphate <=> Nerolidol. trans,trans-Farnesyl diphosphate + H2O <=> Nerolidol + Diphosphate (R08374, EC 4.2.3.48). Catalysed by (3S,6E)-nerolidol synthase: 18102943, 7490764.
Lanosterol <=> 4,4-Dimethyl-5alpha-cholesta-8,14,24-trien-3beta-ol. Lanosterol + 6 Reduced ferredoxin + 6 H+ + 3 Oxygen <=> 4,4-Dimethyl-5alpha-cholesta-8,14,24-trien-3beta-ol + Formate + 6 Oxidized ferredoxin + 4 H2O (R12323, EC 1.14.15.36). Catalysed by sterol 14alpha-demethylase: 7481174, 7482828.
Zymosterol <=> 5alpha-Cholesta-7,24-dien-3beta-ol (R04804, EC 5.3.3.5). Catalysed by cholestenol Delta-isomerase: 7496516.
Desmosterol <=> Cholesterol. Cholesterol + NADP+ <=> Desmosterol + H+ + NADPH (R01457, EC 1.3.1.72). Catalysed by Delta24-sterol reductase: 7460681, 7481591.
7-Dehydrodesmosterol <=> 7-Dehydrocholesterol. 7-Dehydrodesmosterol + NADPH + H+ <=> 7-Dehydrocholesterol + NADP+ (R07507, EC 1.3.1.72). Catalysed by Delta24-sterol reductase: 7460681, 7481591.
